Pathway: Metabolic pathways - Sus scrofa (pig) (part 11 of 14)
KEGG pathway ssc01100
Organism: Sus scrofa (pig) (Eukaryotes > Animals > Mammals > Artiodactyla)
The steps and any description are KEGG's general ones. This genome's genes are matched to them by orthology.

## Further reactions
* Dopamine <=> 3-Methoxytyramine. S-Adenosyl-L-methionine + Dopamine <=> S-Adenosyl-L-homocysteine + 3-Methoxytyramine (R04301, EC 2.1.1.6). Catalysed by catechol O-methyltransferase: COMT (100155530).
* 3-Methoxytyramine <=> 3-Methoxy-4-hydroxyphenylacetaldehyde. 3-Methoxytyramine + H2O + Oxygen <=> 3-Methoxy-4-hydroxyphenylacetaldehyde + Hydrogen peroxide + Ammonia (R04890, EC 1.4.3.4). Catalysed by monoamine oxidase: MAOA, MAOB.
* 3-Methoxy-4-hydroxyphenylacetaldehyde <=> Homovanillate. 3-Methoxy-4-hydroxyphenylacetaldehyde + NAD+ + H2O <=> Homovanillate + NADH + H+ (R04888, EC 1.2.1.5). Catalysed by aldehyde dehydrogenase (NAD(P)+): ALDH3B2, ALDH3A1, ALDH3B1.
* Homovanillate <=> 3,4-Dihydroxyphenylacetate. S-Adenosyl-L-methionine + 3,4-Dihydroxyphenylacetate <=> S-Adenosyl-L-homocysteine + Homovanillate (R03304, EC 2.1.1.6). Catalysed by catechol O-methyltransferase: COMT.
* 3-Methoxy-4-hydroxyphenylacetaldehyde <=> Homovanillate. 3-Methoxy-4-hydroxyphenylacetaldehyde + NADP+ + H2O <=> Homovanillate + NADPH + H+ (R04889, EC 1.2.1.5). Catalysed by aldehyde dehydrogenase (NAD(P)+): ALDH3B2, ALDH3A1, ALDH3B1.
* gamma-L-Glutamyl-L-cysteine <=> 5-Oxoproline + L-Cysteine (R02743, EC 4.3.2.9). Catalysed by gamma-glutamylcyclotransferase: GGCT (100512447).
* 5-Oxoproline <=> L-Glutamate. ATP + 5-Oxoproline + 2 H2O <=> ADP + Orthophosphate + L-Glutamate (R00251, EC 3.5.2.9). Catalysed by 5-oxoprolinase (ATP-hydrolysing): OPLAH (100515137).
* Propanoate <=> Propanoyl-CoA. ATP + Propanoate + CoA <=> AMP + Diphosphate + Propanoyl-CoA (R00925, EC 6.2.1.1, 6.2.1.17). Catalysed by acetyl-CoA synthetase: ACSS2, ACSS1; propionyl-CoA synthetase: ACSS3 (100512104).
* D-Tagatose 6-phosphate <=> D-Tagatose 1,6-bisphosphate. D-Tagatose 6-phosphate + ATP <=> D-Tagatose 1,6-bisphosphate + ADP (R03236, EC 2.7.1.11). Catalysed by 6-phosphofructokinase 1: PFKP, PFKL, PFKM.
* D-Tagatose 6-phosphate <=> D-Tagatose 1,6-bisphosphate. CTP + D-Tagatose 6-phosphate <=> CDP + D-Tagatose 1,6-bisphosphate (R03237, EC 2.7.1.11). Catalysed by 6-phosphofructokinase 1: PFKP, PFKL, PFKM.
* D-Tagatose 6-phosphate <=> D-Tagatose 1,6-bisphosphate. UTP + D-Tagatose 6-phosphate <=> UDP + D-Tagatose 1,6-bisphosphate (R03238, EC 2.7.1.11). Catalysed by 6-phosphofructokinase 1: PFKP, PFKL, PFKM.
* D-Tagatose 6-phosphate <=> D-Tagatose 1,6-bisphosphate. ITP + D-Tagatose 6-phosphate <=> IDP + D-Tagatose 1,6-bisphosphate (R03239, EC 2.7.1.11). Catalysed by 6-phosphofructokinase 1: PFKP, PFKL, PFKM.
* D-myo-Inositol 1,4,5-trisphosphate <=> 1D-myo-Inositol 1,4-bisphosphate. D-myo-Inositol 1,4,5-trisphosphate + H2O <=> 1D-myo-Inositol 1,4-bisphosphate + Orthophosphate (R03394, EC 3.1.3.56). Catalysed by inositol polyphosphate 5-phosphatase INPP5A: INPP5A; inositol polyphosphate 5-phosphatase INPP5J/K: INPP5K, INPP5J.
* 1D-myo-Inositol 1,4-bisphosphate <=> myo-Inositol 4-phosphate. 1D-myo-Inositol 1,4-bisphosphate + H2O <=> myo-Inositol 4-phosphate + Orthophosphate (R03393, EC 3.1.3.57). Catalysed by inositol polyphosphate 1-phosphatase: INPP1.
* myo-Inositol 4-phosphate <=> myo-Inositol. myo-Inositol 4-phosphate + H2O <=> myo-Inositol + Orthophosphate (R01186, EC 3.1.3.25). Catalysed by myo-inositol-1(or 4)-monophosphatase: IMPA2, IMPA1.
* D-myo-Inositol 1,4,5-trisphosphate <=> 1D-myo-Inositol 1,3,4,5-tetrakisphosphate. 1D-myo-Inositol 1,3,4,5-tetrakisphosphate + H2O <=> D-myo-Inositol 1,4,5-trisphosphate + Orthophosphate (R03434, EC 3.1.3.62). Catalysed by multiple inositol-polyphosphate phosphatase / 2,3-bisphosphoglycerate 3-phosphatase: MINPP1.
* 1D-myo-Inositol 1,3,4,5-tetrakisphosphate <=> 1D-myo-Inositol 1,3,4-trisphosphate. ATP + 1D-myo-Inositol 1,3,4-trisphosphate <=> ADP + 1D-myo-Inositol 1,3,4,5-tetrakisphosphate (R03428, EC 2.7.1.159). Catalysed by inositol-1,3,4-trisphosphate 5/6-kinase / inositol-tetrakisphosphate 1-kinase: ITPK1.
* D-myo-Inositol 1,4,5-trisphosphate <=> 1D-myo-Inositol 1,4,5,6-tetrakisphosphate. ATP + D-myo-Inositol 1,4,5-trisphosphate <=> ADP + 1D-myo-Inositol 1,4,5,6-tetrakisphosphate (R05800, EC 2.7.1.151). Catalysed by inositol-polyphosphate multikinase: IPMK.
* 1D-myo-Inositol 1,4,5,6-tetrakisphosphate <=> 1D-myo-Inositol 1,3,4,5,6-pentakisphosphate. ATP + 1D-myo-Inositol 1,4,5,6-tetrakisphosphate <=> ADP + 1D-myo-Inositol 1,3,4,5,6-pentakisphosphate (R05801, EC 2.7.1.151). Catalysed by inositol-polyphosphate multikinase: IPMK.
* Putrescine <=> 4-Aminobutyraldehyde. Putrescine + Oxygen + H2O <=> 4-Aminobutyraldehyde + Ammonia + Hydrogen peroxide (R01151, EC 1.4.3.22). Catalysed by diamine oxidase: AOC1.
* 4-Aminobutyraldehyde <=> 4-Aminobutanoate. 4-Aminobutyraldehyde + NADP+ + H2O <=> 4-Aminobutanoate + NADPH + H+ (R01986, EC 1.2.1.3). Catalysed by aldehyde dehydrogenase (NAD+): ALDH1B1, ALDH3A2, ALDH2; aldehyde dehydrogenase family 9 member A1: ALDH9A1; aldehyde dehydrogenase family 7 member A1: ALDH7A1.
* 4-Aminobutyraldehyde <=> 4-Aminobutanoate. 4-Aminobutyraldehyde + NAD+ + H2O <=> 4-Aminobutanoate + NADH + H+ (R02549, EC 1.2.1.3). Catalysed by aldehyde dehydrogenase (NAD+): ALDH1B1, ALDH3A2, ALDH2; aldehyde dehydrogenase family 9 member A1: ALDH9A1; aldehyde dehydrogenase family 7 member A1: ALDH7A1.
* N-Methylputrescine <=> 1-Methylpyrrolinium. N-Methylputrescine + Oxygen + H+ <=> 1-Methylpyrrolinium + Hydrogen peroxide + Ammonia (R04027, EC 1.4.3.21). Catalysed by primary-amine oxidase: 100520329, AOC2, 110256000.
* Putrescine <=> N-Acetylputrescine. Acetyl-CoA + Putrescine <=> CoA + N-Acetylputrescine (R01154, EC 2.3.1.57). Catalysed by diamine N-acetyltransferase: SAT2 (100170117), SAT1 (397645).
* Spermidine <=> Spermine. S-Adenosylmethioninamine + Spermidine <=> 5'-Methylthioadenosine + Spermine (R02869, EC 2.5.1.22). Catalysed by spermine synthase: SMS (100153052).
* 5-Hydroxy-L-tryptophan <=> 5-Hydroxy-N-formylkynurenine. 5-Hydroxy-L-tryptophan + Oxygen <=> 5-Hydroxy-N-formylkynurenine (R02702, EC 1.13.11.52). Catalysed by indoleamine 2,3-dioxygenase: IDO2, IDO1.
* 5-Hydroxy-N-formylkynurenine <=> 5-Hydroxykynurenine. 5-Hydroxy-N-formylkynurenine + H2O <=> 5-Hydroxykynurenine + Formate (R04911, EC 3.5.1.9). Catalysed by arylformamidase: AFMID.
* L-Noradrenaline <=> 3,4-Dihydroxymandelaldehyde. L-Noradrenaline + H2O + Oxygen <=> 3,4-Dihydroxymandelaldehyde + Ammonia + Hydrogen peroxide (R02532, EC 1.4.3.4). Catalysed by monoamine oxidase: MAOA, MAOB.
* 3,4-Dihydroxymandelaldehyde <=> L-Adrenaline. L-Adrenaline + H2O + Oxygen <=> 3,4-Dihydroxymandelaldehyde + Methylamine + Hydrogen peroxide (R02919, EC 1.4.3.4). Catalysed by monoamine oxidase: MAOA, MAOB.
* L-Adrenaline <=> L-Metanephrine. S-Adenosyl-L-methionine + L-Adrenaline <=> S-Adenosyl-L-homocysteine + L-Metanephrine (R02920, EC 2.1.1.6). Catalysed by catechol O-methyltransferase: COMT.
* L-Metanephrine <=> 3-Methoxy-4-hydroxyphenylglycolaldehyde. L-Metanephrine + H2O + Oxygen <=> 3-Methoxy-4-hydroxyphenylglycolaldehyde + Hydrogen peroxide + Methylamine (R04894, EC 1.4.3.4). Catalysed by monoamine oxidase: MAOA, MAOB.
* 3-Methoxy-4-hydroxyphenylglycolaldehyde <=> 3-Methoxy-4-hydroxymandelate. 3-Methoxy-4-hydroxyphenylglycolaldehyde + NAD+ + H2O <=> 3-Methoxy-4-hydroxymandelate + NADH + H+ (R04891, EC 1.2.1.5). Catalysed by aldehyde dehydrogenase (NAD(P)+): ALDH3B2, ALDH3A1, ALDH3B1.
* 3-Methoxy-4-hydroxyphenylglycolaldehyde <=> 3-Methoxy-4-hydroxymandelate. 3-Methoxy-4-hydroxyphenylglycolaldehyde + NADP+ + H2O <=> 3-Methoxy-4-hydroxymandelate + NADPH + H+ (R04892, EC 1.2.1.5). Catalysed by aldehyde dehydrogenase (NAD(P)+): ALDH3B2, ALDH3A1, ALDH3B1.
* 3,4-Dihydroxymandelaldehyde <=> 3,4-Dihydroxyphenylethyleneglycol. 3,4-Dihydroxyphenylethyleneglycol + NAD+ <=> 3,4-Dihydroxymandelaldehyde + NADH + H+ (R04880, EC 1.1.1.1). Catalysed by S-(hydroxymethyl)glutathione dehydrogenase / alcohol dehydrogenase: ADH5; alcohol dehydrogenase 1/7: ADH1C, 100512795; alcohol dehydrogenase 4: ADH4.
* 3,4-Dihydroxyphenylethyleneglycol <=> 3-Methoxy-4-hydroxyphenylethyleneglycol. S-Adenosyl-L-methionine + 3,4-Dihydroxyphenylethyleneglycol <=> S-Adenosyl-L-homocysteine + 3-Methoxy-4-hydroxyphenylethyleneglycol (R04881, EC 2.1.1.6). Catalysed by catechol O-methyltransferase: COMT.
* 3,4-Dihydroxymandelaldehyde <=> 3,4-Dihydroxymandelate. 3,4-Dihydroxymandelaldehyde + NAD+ + H2O <=> 3,4-Dihydroxymandelate + NADH + H+ (R04882, EC 1.2.1.5). Catalysed by aldehyde dehydrogenase (NAD(P)+): ALDH3B2, ALDH3A1, ALDH3B1.
* 3,4-Dihydroxymandelate <=> 3-Methoxy-4-hydroxymandelate. S-Adenosyl-L-methionine + 3,4-Dihydroxymandelate <=> S-Adenosyl-L-homocysteine + 3-Methoxy-4-hydroxymandelate (R04887, EC 2.1.1.6). Catalysed by catechol O-methyltransferase: COMT.
* 3,4-Dihydroxymandelaldehyde <=> 3,4-Dihydroxymandelate. 3,4-Dihydroxymandelaldehyde + NADP+ + H2O <=> 3,4-Dihydroxymandelate + NADPH + H+ (R04883, EC 1.2.1.5). Catalysed by aldehyde dehydrogenase (NAD(P)+): ALDH3B2, ALDH3A1, ALDH3B1.
* L-Noradrenaline <=> L-Normetanephrine. S-Adenosyl-L-methionine + L-Noradrenaline <=> S-Adenosyl-L-homocysteine + L-Normetanephrine (R02534, EC 2.1.1.6). Catalysed by catechol O-methyltransferase: COMT.
* L-Normetanephrine <=> 3-Methoxy-4-hydroxyphenylglycolaldehyde. L-Normetanephrine + H2O + Oxygen <=> 3-Methoxy-4-hydroxyphenylglycolaldehyde + Ammonia + Hydrogen peroxide (R04893, EC 1.4.3.4). Catalysed by monoamine oxidase: MAOA, MAOB.
* L-Glutamate 5-semialdehyde <=> L-Glutamate. L-Glutamate 5-semialdehyde + NAD+ + H2O <=> L-Glutamate + NADH + H+ (R00245, EC 1.2.1.88). Catalysed by 1-pyrroline-5-carboxylate dehydrogenase: ALDH4A1.
* 3'-Phosphoadenylyl sulfate <=> Adenylyl sulfate. 3'-Phosphoadenylyl sulfate + H2O <=> Adenylyl sulfate + Orthophosphate (R00508, EC 3.1.3.7). Catalysed by 3'(2'), 5'-bisphosphate nucleotidase: BPNT1 (100515917); Golgi-resident PAP phosphatase: BPNT2 (100156925).
* D-Galactose <=> Galactitol. D-Galactose + NADH + H+ <=> Galactitol + NAD+ (R01093, EC 1.1.1.21). Catalysed by aldehyde reductase: AKR1B1.
* D-Galactose <=> Galactitol. D-Galactose + NADPH + H+ <=> Galactitol + NADP+ (R01095, EC 1.1.1.21). Catalysed by aldehyde reductase: AKR1B1.
* UDP-alpha-D-galactose <=> Lactose. UDP-alpha-D-galactose + D-Glucose <=> UDP + Lactose (R00503, EC 2.4.1.22). Catalysed by alpha-lactalbumin: LALBA (397647); beta-1,4-galactosyltransferase 1: B4GALT1; beta-1,4-galactosyltransferase 2: B4GALT2.
* Lactose <=> alpha-D-Glucose + D-Galactose. Lactose + H2O <=> alpha-D-Glucose + D-Galactose (R01678, EC 3.2.1.108, 3.2.1.23). Catalysed by lactase-phlorizin hydrolase: LCT (100625807), 100625897; beta-galactosidase: GLB1.
* Raffinose <=> Sucrose. Raffinose + H2O <=> D-Galactose + Sucrose (R01103, EC 3.2.1.22). Catalysed by alpha-galactosidase: GLA (100415928).
* Melibiose <=> D-Glucose. Melibiose + H2O <=> D-Galactose + D-Glucose (R01101, EC 3.2.1.22). Catalysed by alpha-galactosidase: GLA.
* D-Gal alpha 1->6D-Gal alpha 1->6D-Glucose <=> D-Galactose. D-Gal alpha 1->6D-Gal alpha 1->6D-Glucose + H2O <=> D-Galactose + Melibiose (R05549, EC 3.2.1.22). Catalysed by alpha-galactosidase: GLA.
* Raffinose <=> Stachyose. Stachyose + H2O <=> Raffinose + D-Galactose (R03634, EC 3.2.1.22). Catalysed by alpha-galactosidase: GLA.
* 1-Alkyl-2-acylglycerol <=> 1-Alkyl-2-acylglycerophosphoethanolamine. CDP-ethanolamine + 1-Alkyl-2-acylglycerol <=> CMP + 1-Alkyl-2-acylglycerophosphoethanolamine (R06364, EC 2.7.8.1). Catalysed by ethanolaminephosphotransferase: SELENOI; choline/ethanolamine phosphotransferase: CEPT1.
* sn-Glycerol 3-phosphate <=> Glycerone phosphate. sn-Glycerol 3-phosphate + NAD+ <=> Glycerone phosphate + NADH + H+ (R00842, EC 1.1.1.8). Catalysed by glycerol-3-phosphate dehydrogenase (NAD+): GPD1 (100153250), GPD1L (100624347).
* sn-Glycerol 3-phosphate <=> Glycerol. ATP + Glycerol <=> ADP + sn-Glycerol 3-phosphate (R00847, EC 2.7.1.30). Catalysed by glycerol kinase: GK (100233182), GK2 (100514782).
* sn-Glycerol 3-phosphate <=> Glycerone phosphate. sn-Glycerol 3-phosphate + FAD <=> Glycerone phosphate + FADH2 (R00848, EC 1.1.5.3). Catalysed by glycerol-3-phosphate dehydrogenase: GPD2 (397348).
* Acylglycerone phosphate <=> O-Alkylglycerone phosphate. Acylglycerone phosphate + Long-chain alcohol <=> O-Alkylglycerone phosphate + Long-chain acid anion (R04311, EC 2.5.1.26). Catalysed by alkyldihydroxyacetonephosphate synthase: AGPS (100627169).
* 1-Alkyl-2-acetyl-sn-glycerol <=> 2-Acetyl-1-alkyl-sn-glycero-3-phosphocholine. CDP-choline + 1-Alkyl-2-acetyl-sn-glycerol <=> CMP + 2-Acetyl-1-alkyl-sn-glycero-3-phosphocholine (R04321, EC 2.7.8.2). Catalysed by diacylglycerol cholinephosphotransferase: CHPT1; choline/ethanolamine phosphotransferase: CEPT1.
* 2-Acetyl-1-alkyl-sn-glycero-3-phosphocholine <=> 1-Organyl-2-lyso-sn-glycero-3-phosphocholine. Acetyl-CoA + 1-Organyl-2-lyso-sn-glycero-3-phosphocholine <=> CoA + 2-Acetyl-1-alkyl-sn-glycero-3-phosphocholine (R03437, EC 2.3.1.67). Catalysed by lysophosphatidylcholine acyltransferase / lyso-PAF acetyltransferase: LPCAT1 (100217397), LPCAT2 (100517894), LPCAT2B (100620892); lysophospholipid acyltransferase: LPCAT4 (100152542).
* 1-Organyl-2-lyso-sn-glycero-3-phosphocholine <=> 1-Radyl-2-acyl-sn-glycero-3-phosphocholine. Acyl-CoA + 1-Organyl-2-lyso-sn-glycero-3-phosphocholine <=> CoA + 1-Radyl-2-acyl-sn-glycero-3-phosphocholine (R03438, EC 2.3.1.23). Catalysed by lysophosphatidylcholine acyltransferase / lyso-PAF acetyltransferase: LPCAT1, LPCAT2, LPCAT2B.
* 1-Organyl-2-lyso-sn-glycero-3-phosphocholine <=> 1-Radyl-2-acyl-sn-glycero-3-phosphocholine. 1-Radyl-2-acyl-sn-glycero-3-phosphocholine + H2O <=> 1-Organyl-2-lyso-sn-glycero-3-phosphocholine + Carboxylate (R07387, EC 3.1.1.4). Catalysed by secretory phospholipase A2: PLA2G12B, PLA2G3, PLA2G2D, PLA2G2F, PLA2G5, PLA2G2C, PLA2G12A, PLA2G2A, 110259864, PLA2G2E, PLA2G1B; phospholipase B1, membrane-associated: PLB1; cytosolic phospholipase A2: PLA2G4B, PLA2G4F, PLA2G4E, PLA2G4A, PLA2G4D; calcium-independent phospholipase A2: PLA2G6; HRAS-like suppressor 3: PLAAT3.
* 2-Acetyl-1-alkyl-sn-glycero-3-phosphocholine <=> 1-Organyl-2-lyso-sn-glycero-3-phosphocholine. 2-Acetyl-1-alkyl-sn-glycero-3-phosphocholine + H2O <=> 1-Organyl-2-lyso-sn-glycero-3-phosphocholine + Acetate (R04452, EC 3.1.1.47). Catalysed by platelet-activating factor acetylhydrolase: PAFAH2 (100623755), PLA2G7 (396593); platelet-activating factor acetylhydrolase IB subunit alpha: PAFAH1B1 (397482); platelet-activating factor acetylhydrolase IB subunit beta/gamma: PAFAH1B3 (100514845), PAFAH1B2 (100523683).
* 1,2-Diacyl-sn-glycerol <=> Phosphatidate. ATP + 1,2-Diacyl-sn-glycerol <=> ADP + Phosphatidate (R02240, EC 2.7.1.107). Catalysed by diacylglycerol kinase (ATP): DGKK (100155983), DGKH (100157742), DGKE (100312967), DGKZ (100519533), DGKI (100521167), DGKD (100526190), DGKQ (100622701), DGKG (100623595), DGKB (100625799), DGKA (397097).
* N-Acetyl-D-glucosamine 6-phosphate <=> D-Glucosamine 6-phosphate. N-Acetyl-D-glucosamine 6-phosphate + H2O <=> D-Glucosamine 6-phosphate + Acetate (R02059, EC 3.5.1.25). Catalysed by N-acetylglucosamine-6-phosphate deacetylase: AMDHD2 (100518775).
* cis-4-Hydroxy-D-proline <=> 1-Pyrroline-4-hydroxy-2-carboxylate. cis-4-Hydroxy-D-proline + Oxygen <=> 1-Pyrroline-4-hydroxy-2-carboxylate + Hydrogen peroxide (R04221, EC 1.4.3.3). Catalysed by D-amino-acid oxidase: DAO.
* 3-(Methylthio)propanoate <=> 1,2-Dihydroxy-5-(methylthio)pent-1-en-3-one. 1,2-Dihydroxy-5-(methylthio)pent-1-en-3-one + Oxygen <=> 3-(Methylthio)propanoate + Formate + CO (R07363, EC 1.13.11.53). Catalysed by 1,2-dihydroxy-3-keto-5-methylthiopentene dioxygenase: ADI1.
* Ethylene oxide <=> Ethylene glycol. Ethylene oxide + H2O <=> Ethylene glycol (R05842, EC 3.3.2.10). Catalysed by soluble epoxide hydrolase / lipid-phosphate phosphatase: EPHX2 (414425).
* Phytic acid <=> 1-Diphosinositol pentakisphosphate. ATP + Phytic acid <=> ADP + 1-Diphosinositol pentakisphosphate (R05799, EC 2.7.4.24). Catalysed by inositol-hexakisphosphate/diphosphoinositol-pentakisphosphate 1-kinase: PPIP5K1 (100520287), PPIP5K2 (100625306).
* 1-Diphosinositol pentakisphosphate <=> 1D-myo-Inositol 1,5-bis(diphosphate) 2,3,4,6-tetrakisphosphate. ATP + 1-Diphosinositol pentakisphosphate <=> ADP + 1D-myo-Inositol 1,5-bis(diphosphate) 2,3,4,6-tetrakisphosphate (R10548, EC 2.7.4.21). Catalysed by inositol-hexakisphosphate 5-kinase: IP6K3 (100152613), IP6K1 (100513565), IP6K2 (100523922).
* Phytic acid <=> 5-PP-InsP5. ATP + Phytic acid <=> ADP + 5-PP-InsP5 (R09087, EC 2.7.4.21). Catalysed by inositol-hexakisphosphate 5-kinase: IP6K3, IP6K1, IP6K2.
* 5-PP-InsP5 <=> 1D-myo-Inositol 1,5-bis(diphosphate) 2,3,4,6-tetrakisphosphate. ATP + 5-PP-InsP5 <=> ADP + 1D-myo-Inositol 1,5-bis(diphosphate) 2,3,4,6-tetrakisphosphate (R08964, EC 2.7.4.24). Catalysed by inositol-hexakisphosphate/diphosphoinositol-pentakisphosphate 1-kinase: PPIP5K1, PPIP5K2.
* Calcidiol <=> Secalciferol. Calcidiol + 2 Reduced adrenal ferredoxin + 2 H+ + Oxygen <=> Secalciferol + 2 Oxidized adrenal ferredoxin + H2O (R09516, EC 1.14.15.16). Catalysed by vitamin D3 24-hydroxylase: CYP24A1 (397145).
* Calcitriol <=> Calcitetrol. Calcitriol + 2 Reduced adrenal ferredoxin + 2 H+ + Oxygen <=> Calcitetrol + 2 Oxidized adrenal ferredoxin + H2O (R09515, EC 1.14.15.16). Catalysed by vitamin D3 24-hydroxylase: CYP24A1.
* 1-Acylglycerol <=> 1-Acyl-sn-glycerol 3-phosphate. ATP + 1-Acylglycerol <=> ADP + 1-Acyl-sn-glycerol 3-phosphate (R02757, EC 2.7.1.94). Catalysed by acylglycerol kinase: AGK (100233170).
* 1-Acylglycerol <=> 1,2-Diacyl-sn-glycerol. Acyl-CoA + 1-Acylglycerol <=> CoA + 1,2-Diacyl-sn-glycerol (R03755, EC 2.3.1.22). Catalysed by 2-acylglycerol O-acyltransferase 2: MOGAT2 (100312975), 100624333; 2-acylglycerol O-acyltransferase 1: MOGAT1 (100524113).
* 1-Acylglycerol <=> 1,2-Diacyl-sn-glycerol. 2,3-Dehydroacyl-CoA + 1-Acylglycerol <=> CoA + 1,2-Diacyl-sn-glycerol (R03756, EC 2.3.1.22). Catalysed by 2-acylglycerol O-acyltransferase 2: MOGAT2, 100624333; 2-acylglycerol O-acyltransferase 1: MOGAT1.
* Lactosylceramide <=> Globotriaosylceramide. H2O + Globotriaosylceramide <=> D-Galactose + Lactosylceramide (R05961, EC 3.2.1.22). Catalysed by alpha-galactosidase: GLA.
* Globotriaosylceramide <=> Globoside. H2O + Globoside <=> N-Acetyl-D-galactosamine + Globotriaosylceramide (R05963, EC 3.2.1.52). Catalysed by hexosaminidase: HEXA, HEXB.
* Globoside <=> Galactosylgloboside. UDP-D-galactose + Globoside <=> UDP + Galactosylgloboside (R05964, EC 2.4.1.-). Catalysed by beta-1,3-galactosyltransferase 5: B3GALT5.
* Galactosylgloboside <=> Monosialylgalactosylgloboside. CMP-N-acetylneuraminate + Galactosylgloboside <=> CMP + Monosialylgalactosylgloboside (R05967, EC 2.4.3.2). Catalysed by beta-galactoside alpha-2,3-sialyltransferase (sialyltransferase 4A): ST3GAL1; beta-galactoside alpha-2,3-sialyltransferase (sialyltransferase 4B): ST3GAL2.
* Monosialylgalactosylgloboside <=> V3(NeuAc)2-Gb5Cer. Monosialylgalactosylgloboside + CMP-N-acetylneuraminate <=> V3(NeuAc)2-Gb5Cer + CMP (R13175, EC 2.4.3.8). Catalysed by alpha-N-acetylneuraminate alpha-2,8-sialyltransferase (sialyltransferase 8A): ST8SIA1.
* Globoside <=> IV4-alpha-Gal-Gb4Cer. UDP-D-galactose + Globoside <=> UDP + IV4-alpha-Gal-Gb4Cer (R11376, EC 2.4.1.228). Catalysed by lactosylceramide 4-alpha-galactosyltransferase: A4GALT.
* IV4-alpha-Gal-Gb4Cer <=> NORint. UDP-N-acetyl-D-galactosamine + IV4-alpha-Gal-Gb4Cer <=> UDP + NORint (R11379, EC 2.4.1.79). Catalysed by galactosylgalactosylglucosylceramide beta-D-acetylgalactosaminyltransferase: B3GALNT1.
* NORint <=> NOR2 antigen. UDP-D-galactose + NORint <=> UDP + NOR2 antigen (R11377, EC 2.4.1.228). Catalysed by lactosylceramide 4-alpha-galactosyltransferase: A4GALT.
* Lactosylceramide <=> iGb3-Cer. UDP-D-galactose + Lactosylceramide <=> UDP + iGb3-Cer (R11320, EC 2.4.1.87). Catalysed by alpha-1,3-galactosyltransferase 2: A3GALT2 (100739829).
* GM3 <=> GM2. UDP-N-acetyl-D-galactosamine + GM3 <=> UDP + GM2 (R05939, EC 2.4.1.92). Catalysed by (N-Acetylneuraminyl)-galactosylglucosylceramide N-acetylgalactosaminyltransferase: B4GALNT1 (100516440).
* GM2 <=> GM1. UDP-D-galactose + GM2 <=> UDP + GM1 (R05941, EC 2.4.1.62). Catalysed by ganglioside galactosyltransferase: B3GALT4 (100155431).
* GM1 <=> GD1a. CMP-N-acetylneuraminate + GM1 <=> CMP + GD1a (R05942, EC 2.4.3.2). Catalysed by beta-galactoside alpha-2,3-sialyltransferase (sialyltransferase 4A): ST3GAL1; beta-galactoside alpha-2,3-sialyltransferase (sialyltransferase 4B): ST3GAL2.
* GD1a <=> GT1a. CMP-N-acetylneuraminate + GD1a <=> CMP + GT1a (R05943, EC 2.4.3.-). Catalysed by alpha-N-acetyl-neuraminate alpha-2,8-sialyltransferase (sialyltransferase 8E): ST8SIA5.
* GM2 <=> GM1. GM1 + H2O <=> GM2 + D-Galactose (R06010, EC 3.2.1.23). Catalysed by beta-galactosidase: GLB1.
* GM3 <=> GM2. GM2 + H2O <=> GM3 + N-Acetyl-D-galactosamine (R06004, EC 3.2.1.52). Catalysed by hexosaminidase: HEXA, HEXB.
* GD3 <=> GD2. UDP-N-acetyl-D-galactosamine + GD3 <=> UDP + GD2 (R05946, EC 2.4.1.92). Catalysed by (N-Acetylneuraminyl)-galactosylglucosylceramide N-acetylgalactosaminyltransferase: B4GALNT1.
* GD2 <=> GD1b. UDP-D-galactose + GD2 <=> UDP + GD1b (R05948, EC 2.4.1.62). Catalysed by ganglioside galactosyltransferase: B3GALT4.
* GD1b <=> GT1b. CMP-N-acetylneuraminate + GD1b <=> CMP + GT1b (R05949, EC 2.4.3.2). Catalysed by beta-galactoside alpha-2,3-sialyltransferase (sialyltransferase 4A): ST3GAL1; beta-galactoside alpha-2,3-sialyltransferase (sialyltransferase 4B): ST3GAL2.
* GT1b <=> GQ1b. CMP-N-acetylneuraminate + GT1b <=> CMP + GQ1b (R05950, EC 2.4.99.-). Catalysed by alpha-N-acetyl-neuraminate alpha-2,8-sialyltransferase (sialyltransferase 8E): ST8SIA5.
* GT3 <=> GT2. UDP-N-acetyl-D-galactosamine + GT3 <=> UDP + GT2 (R05952, EC 2.4.1.92). Catalysed by (N-Acetylneuraminyl)-galactosylglucosylceramide N-acetylgalactosaminyltransferase: B4GALNT1.
* GT2 <=> GT1c. UDP-D-galactose + GT2 <=> UDP + GT1c (R05953, EC 2.4.1.62). Catalysed by ganglioside galactosyltransferase: B3GALT4.
* Choline phosphate <=> Choline. Choline phosphate + H2O <=> Choline + Orthophosphate (R06871, EC 3.1.3.75). Catalysed by phosphoethanolamine/phosphocholine phosphatase: PHOSPHO1 (100621753), 102158609.
* Phosphatidylethanolamine <=> Phosphatidate. Phosphatidylethanolamine + H2O <=> Ethanolamine + Phosphatidate (R02051, EC 3.1.4.4). Catalysed by phospholipase D1/2: PLD1, PLD2; phospholipase D3/4: PLD4, PLD3.
* Phosphatidylethanolamine <=> Phosphatidylserine. Phosphatidylethanolamine + L-Serine <=> Phosphatidylserine + Ethanolamine (R07376, EC 2.7.8.29). Catalysed by phosphatidylserine synthase 2: PTDSS2 (110259207).
* CDP-diacylglycerol <=> Phosphatidylglycerophosphate. CDP-diacylglycerol + sn-Glycerol 3-phosphate <=> CMP + Phosphatidylglycerophosphate (R01801, EC 2.7.8.5). Catalysed by CDP-diacylglycerol---glycerol-3-phosphate 3-phosphatidyltransferase: PGS1 (100625999).
* CDP-diacylglycerol + Phosphatidylglycerol <=> Cardiolipin. Phosphatidylglycerol + CDP-diacylglycerol <=> Cardiolipin + CMP (R02030, EC 2.7.8.41). Catalysed by cardiolipin synthase (CMP-forming): CRLS1 (100153088).
* D-Glucose 6-phosphate <=> D-Glucose. ATP + D-Glucose <=> ADP + D-Glucose 6-phosphate (R00299, EC 2.7.1.1, 2.7.1.2). Catalysed by hexokinase: HK1, HKDC1, HK3, HK2; glucokinase: GCK.
* D-Glucose 6-phosphate <=> D-Glucose. D-Glucose 6-phosphate + H2O <=> D-Glucose + Orthophosphate (R00303, EC 3.1.3.9). Catalysed by glucose-6-phosphatase: G6PC1, G6PC3, G6PC2.
* D-Glucose 6-phosphate <=> D-Fructose 6-phosphate (R00771, EC 5.3.1.9). Catalysed by glucose-6-phosphate isomerase: GPI.
* D-Ornithine <=> 5-Amino-2-oxopentanoic acid. D-Ornithine + H2O + Oxygen <=> 5-Amino-2-oxopentanoic acid + Ammonia + Hydrogen peroxide (R02457, EC 1.4.3.3). Catalysed by D-amino-acid oxidase: DAO.
* Lactosylceramide <=> Glucosylceramide. Lactosylceramide + H2O <=> Glucosylceramide + D-Galactose (R03355, EC 3.2.1.23). Catalysed by beta-galactosidase: GLB1.
* Lactosylceramide <=> GA2. UDP-N-acetyl-D-galactosamine + Lactosylceramide <=> UDP + GA2 (R05938, EC 2.4.1.92). Catalysed by (N-Acetylneuraminyl)-galactosylglucosylceramide N-acetylgalactosaminyltransferase: B4GALNT1.
* GA2 <=> Asialo-GM1. UDP-D-galactose + GA2 <=> UDP + Asialo-GM1 (R05956, EC 2.4.1.62). Catalysed by ganglioside galactosyltransferase: B3GALT4.
* Asialo-GM1 <=> GM1b. CMP-N-acetylneuraminate + Asialo-GM1 <=> CMP + GM1b (R05957, EC 2.4.3.2). Catalysed by beta-galactoside alpha-2,3-sialyltransferase (sialyltransferase 4A): ST3GAL1; beta-galactoside alpha-2,3-sialyltransferase (sialyltransferase 4B): ST3GAL2.
* GM1b <=> GD1c. CMP-N-acetylneuraminate + GM1b <=> CMP + GD1c (R05958). Catalysed by alpha-N-acetyl-neuraminate alpha-2,8-sialyltransferase (sialyltransferase 8E): ST8SIA5.
* Lactosylceramide <=> Lactosylceramide sulfate. 3'-Phosphoadenylyl sulfate + Lactosylceramide <=> Adenosine 3',5'-bisphosphate + Lactosylceramide sulfate (R12960, EC 2.8.2.11). Catalysed by galactosylceramide sulfotransferase: GAL3ST1.
* Lactosylceramide sulfate <=> Gangliotriaosylceramide-II3 sulfate. UDP-N-acetyl-D-galactosamine + Lactosylceramide sulfate <=> UDP + Gangliotriaosylceramide-II3 sulfate (R12962, EC 2.4.1.92). Catalysed by (N-Acetylneuraminyl)-galactosylglucosylceramide N-acetylgalactosaminyltransferase: B4GALNT1.
* Lactosylceramide sulfate <=> Gangliotriaosylceramide-II3 sulfate. Gangliotriaosylceramide-II3 sulfate + H2O <=> Lactosylceramide sulfate + N-Acetyl-D-galactosamine (R12963, EC 3.2.1.52). Catalysed by hexosaminidase: HEXA, HEXB.
* Lactosylceramide <=> Lactosylceramide sulfate. Lactosylceramide sulfate + H2O <=> Lactosylceramide + Sulfate (R12961, EC 3.1.6.8). Catalysed by arylsulfatase A: ARSA.
* Glutathione <=> Cys-Gly. Glutathione + H2O <=> Cys-Gly + L-Glutamate (R00494, EC 3.4.19.13). Catalysed by gamma-glutamyltranspeptidase / glutathione hydrolase: GGT7 (100519401), GGT6 (100523568); gamma-glutamyltranspeptidase / glutathione hydrolase / leukotriene-C4 hydrolase: GGT5 (100157523), GGT1 (397095).
* Cys-Gly <=> Glycine + L-Cysteine. Cys-Gly + H2O <=> L-Cysteine + Glycine (R00899, EC 3.4.11.1, 3.4.11.2). Catalysed by aminopeptidase N: ANPEP (397520); cytosol aminopeptidase: LAP3 (100739583).
* Glutathione <=> (5-L-Glutamyl)-L-amino acid. Glutathione + L-Amino acid <=> Cys-Gly + (5-L-Glutamyl)-L-amino acid (R01262, EC 2.3.2.2). Catalysed by gamma-glutamyltranspeptidase / glutathione hydrolase: GGT7, GGT6; gamma-glutamyltranspeptidase / glutathione hydrolase / leukotriene-C4 hydrolase: GGT5, GGT1.
* (5-L-Glutamyl)-L-amino acid <=> 5-Oxoproline. (5-L-Glutamyl)-L-amino acid <=> 5-Oxoproline + L-Amino acid (R03749, EC 4.3.2.9). Catalysed by gamma-glutamylcyclotransferase: GGCT.
* Glutathione <=> R-S-Glutathione. RX + Glutathione <=> Halide + R-S-Glutathione (R03522, EC 2.5.1.18). Catalysed by glutathione S-transferase: GSTT4 (100151901), GSTO2 (100152209), GSTA4 (100152951), 100153094, 100510917, GSTM3 (100514231), 100526118, MGST2 (100622296), 106510200, 110260348, 110260350, GSTO1 (397117), MGST1 (397567), GSTA1 (397682), MGST3 (733607), 780435; prostaglandin-H2 D-isomerase / glutathione transferase: HPGDS (100623584); glutathione S-transferase kappa 1: GSTK1 (100521480); glutathione S-transferase P: 100739163, 100739508; glutathione transferase: LANCL1 (100153701).
* R-S-Glutathione <=> R-S-Cysteinylglycine. R-S-Glutathione + H2O <=> R-S-Cysteinylglycine + L-Glutamate (R03916, EC 2.3.2.2). Catalysed by gamma-glutamyltranspeptidase / glutathione hydrolase: GGT7, GGT6; gamma-glutamyltranspeptidase / glutathione hydrolase / leukotriene-C4 hydrolase: GGT5, GGT1.
* R-S-Cysteinylglycine <=> S-Substituted L-cysteine. R-S-Cysteinylglycine + H2O <=> S-Substituted L-cysteine + Glycine (R04951, EC 3.4.11.1, 3.4.11.2). Catalysed by aminopeptidase N: ANPEP; cytosol aminopeptidase: LAP3.
* S-Substituted L-cysteine <=> S-Substituted N-acetyl-L-cysteine. Acetyl-CoA + S-Substituted L-cysteine <=> CoA + S-Substituted N-acetyl-L-cysteine (R04950, EC 2.3.1.80). Catalysed by N-acetyltransferase 8: NAT8 (100516363).
* Glutathione disulfide <=> Glutathione. 2 Glutathione + NADP+ <=> Glutathione disulfide + NADPH + H+ (R00115, EC 1.8.1.7). Catalysed by glutathione reductase (NADPH): GSR (396625).
* Glutathione <=> 5-Oxoproline + Cys-Gly. Glutathione <=> Cys-Gly + 5-Oxoproline (R11861, EC 4.3.2.7). Catalysed by glutathione-specific gamma-glutamylcyclotransferase: CHAC2 (100517647), CHAC1 (100524723).
* Glutathione disulfide <=> Glutathione. Hydrogen peroxide + 2 Glutathione <=> Glutathione disulfide + 2 H2O (R00274, EC 1.11.1.9). Catalysed by glutathione peroxidase: GPX6 (100154091), GPX8 (100519691), GPX7 (100621417), GPX3 (396598), GPX5 (396920), GPX1 (397403), GPX2 (767625).
